One subsystem of AGORA2 Eubacterium siraeum DSM 15702, a genome-scale metabolic model of Eubacterium siraeum DSM 15702, version 2.01: 20 reactions and 16 genes.

- (R)-2,3-Dihydroxy-3-methylbutanoate => 3-methyl-2-oxobutanoate + H2O in the cytosol. dihydroxy-acid dehydratase (2,3-dihydroxy-3-methylbutanoate) (EC 4.2.1.9), encoded by 428128.7.478.peg. MetaNetX MNXR68691.
- 3-Carboxy-3-hydroxy-4-methylpentanoate + CoA + H+ <=> 3-methyl-2-oxobutanoate + Acetyl-CoA + H2O in the cytosol. 3-methyl-2-oxobutanoate synthase (EC 2.3.3.13, 4.1.3.12), encoded by 428128.7.1698.peg. MetaNetX MNXR3135.
- 2-Oxoglutarate + L-valine <=> 3-methyl-2-oxobutanoate + L-glutamate in the cytosol. Valine Transaminase (EC 2.6.1.42, 2.6.1.6), encoded by 428128.7.1492_18.peg. KEGG R01214; MetaNetX MNXR96230.
- 2-Oxoglutarate + L-isoleucine <=> 3-methyl-2-oxopentanoate + L-glutamate in the cytosol. Isoleucine Transaminase (EC 2.6.1.42), encoded by 428128.7.1492_18.peg. Rhea 24804; KEGG R02199; MetaNetX MNXR96228.
- 2-Oxoglutarate + L-leucine <=> 4-methyl-2-oxopentanoate + L-glutamate in the cytosol. Leucine Transaminase (EC 2.6.1.42, 2.6.1.6, 2.6.1.67), encoded by 428128.7.1492_18.peg. Rhea 18324; KEGG R01090; MetaNetX MNXR96229.
- D-erythro-3-Methylmalate + NAD+ => 2-Oxobutanoate + CO2 + NADH in the cytosol. (2R,3S)-3-methylmalate:NAD+ oxidoreductase, encoded by 428128.7.1006.peg.
- 2-Oxobutanoate + Hydroxy ethyl Thiamin diphosphate <=> (S)-2-Aceto-2-hydroxybutanoate + Thiamine diphosphate in the cytosol. (S)-2-Aceto-2-hydroxybutanoate pyruvate-lyase (carboxylating) (EC 2.2.1.6), encoded by 428128.7.1011_7.peg or 428128.7.1012_6.peg or 428128.7.1806_6.peg or 428128.7.1807_7.peg. MetaNetX MNXR79679.
- (S)-2-Aceto-2-hydroxybutanoate <=> (R)-3-Hydroxy-3-methyl-2-oxopentanoate in the cytosol. (S)-2-Aceto-2-hydroxybutanoate isomerase (EC 1.1.1.86, 5.4.99.3), encoded by 428128.7.peg.1808. MetaNetX MNXR76597.
- (R)-2,3-Dihydroxy-3-methylpentanoate + NADP+ <=> (R)-3-Hydroxy-3-methyl-2-oxopentanoate + H+ + NADPH in the cytosol. (R)-2,3-Dihydroxy-3-methylpentanoate:NADP+ oxidoreductase (EC 1.1.1.86), encoded by 428128.7.peg.1808. MetaNetX MNXR83171.
- (S)-2-Aceto-2-hydroxybutanoate + H+ + NADPH <=> (R)-2,3-Dihydroxy-3-methylpentanoate + NADP+ in the cytosol. ketol-acid reductoisomerase (2-Acetolactate) (EC 1.1.1.86), encoded by 428128.7.1808.peg.
- (R)-2,3-Dihydroxy-3-methylpentanoate => 3-methyl-2-oxopentanoate + H2O in the cytosol. Dihydroxy-acid dehydratase (2,3-dihydroxy-3-methylpentanoate) (EC 4.2.1.9), encoded by 428128.7.478.peg. MetaNetX MNXR79704.
- H+ + Pyruvate + Thiamine diphosphate => CO2 + Hydroxy ethyl Thiamin diphosphate in the cytosol. pyruvatethiamin diphosphate acetaldehydetransferase (EC 2.2.1.6), encoded by (428128.7.peg.1011 and 428128.7.peg.1012) or (428128.7.peg.1806 and 428128.7.peg.1807). MetaNetX MNXR73600.
- (S)-2-Acetolactate + Thiamine diphosphate <=> Hydroxy ethyl Thiamin diphosphate + Pyruvate in the cytosol. 2-Acetolactate pyruvate-lyase (carboxylating) (EC 2.2.1.6), encoded by 428128.7.1011_7.peg or 428128.7.1012_6.peg or 428128.7.1806_6.peg or 428128.7.1807_7.peg. MetaNetX MNXR70454.
- 3-Carboxy-2-hydroxy-4-methylpentanoate + NAD+ <=> 3-Carboxy-4-methyl-2-oxopentanoate + H+ + NADH in the cytosol. 3-isopropylmalate dehydrogenase (EC 1.1.1.85), encoded by 428128.7.1006.peg. MetaNetX MNXR3132.
- 3-Carboxy-4-methyl-2-oxopentanoate + H+ => 4-methyl-2-oxopentanoate + CO2 in the cytosol. 2-Oxo-4-methyl-3-carboxypentanoate decarboxylation (EC 1.1.1.85), no gene assigned. MetaNetX MNXR3962.
- 3-Carboxy-2-hydroxy-4-methylpentanoate <=> 2-Isopropylmaleate + H2O in the cytosol. 3-isopropylmalate dehydratase (EC 4.2.1.33), encoded by 428128.7.1008_16.peg or 428128.7.1010_15.peg. MetaNetX MNXR3134.
- 2-Isopropylmaleate + H2O <=> 3-Carboxy-3-hydroxy-4-methylpentanoate in the cytosol. 2-isopropylmalate hydratase (EC 4.2.1.33), encoded by 428128.7.1008_16.peg or 428128.7.1010_15.peg. MetaNetX MNXR3133.
- (R)-2,3-Dihydroxy-3-methylbutanoate + NADP+ <=> (S)-2-Acetolactate + H+ + NADPH in the cytosol. ketol-acid reductoisomerase (2,3-dihydroxy-3-methylbutanoate) (EC 1.1.1.86), encoded by 428128.7.1808.peg. MetaNetX MNXR69294.
- (S)-2-Acetolactate <=> 2-Oxo-3-hydroxyisovalerate in the cytosol. (S)-2-Acetolactate isomerase (EC 5.4.99.3, 1.1.1.86), encoded by 428128.7.1808.peg. MetaNetX MNXR74397.
- (R)-2,3-Dihydroxy-3-methylbutanoate + NADP+ <=> 2-Oxo-3-hydroxyisovalerate + H+ + NADPH in the cytosol. ketol-acid reductoisomerase (2,3-dihydroxy-3-methylbutanoate) (EC 1.1.1.86), encoded by 428128.7.1808.peg. MetaNetX MNXR74267.

Genes: 428128.7.peg.1808, 428128.7.1698.peg, 428128.7.1011_7.peg, 428128.7.1012_6.peg, 428128.7.1806_6.peg, 428128.7.1807_7.peg, 428128.7.peg.1011, 428128.7.peg.1012, 428128.7.peg.1806, 428128.7.peg.1807, 428128.7.1808.peg, 428128.7.478.peg, 428128.7.1492_18.peg, 428128.7.1006.peg, 428128.7.1008_16.peg, 428128.7.1010_15.peg

Subsystem: Valine, leucine, and isoleucine metabolism